bin.2 (chinnyy/Gapseq_sponge_MAGs): palmitoleate biosynthesis I (from (5Z)-dodec-5-enoate)
Organism: an organism or community that the file does not name
44 reactions and 3 genes.
The model file names no subsystems; reactions are grouped by the subsystem or pathway that their identifiers have in BiGG, VMH, KEGG or MetaCyc, so a group may be only a fragment of its pathway.

- H+ + NADH + But-2-enoyl-[acyl-carrier protein] → NAD + Butyryl-ACP in the cytosol. Butyryl-[acyl-carrier protein]:malonyl-CoA C-acyltransferase(decarboxylating, oxoacyl- and enoyl-reducing) (EC 1.3.1.9), encoded by contig_16_231438_232364.
- H+ + Butyryl-ACP + Malonyl-acyl-carrierprotein- → CO2 + 3-Oxohexanoyl-[acp] + ACP in the cytosol. butyryl-[acyl-carrier protein]:malonyl-[acyl-carrier-protein] C-acyltransferase (decarboxylating) (EC 2.3.1.179, 2.3.1.41), encoded by contig_16_1865657_1864572.
- NADP + D-3-Hydroxyhexanoyl-[acp] ⇌ H+ + NADPH + 3-Oxohexanoyl-[acp] in the cytosol. (3R)-3-Hydroxyhexanoyl-[acyl-carrier-protein]:NADP+ oxidoreductase (EC 1.1.1.100), encoded by contig_16_1866561_1865902.
- H+ + NADH + (2E)-Tetradecenoyl-[acp] → NAD + Myristoyl-ACP in the cytosol. Tetradecanoyl-[acyl-carrier protein]:malonyl-CoA C-acyltransferase(decarboxylating, oxoacyl- and enoyl-reducing) (EC 1.3.1.9), encoded by contig_16_231438_232364.
- H+ + Myristoyl-ACP + Malonyl-acyl-carrierprotein- → CO2 + 3-oxohexadecanoyl-acp + ACP in the cytosol. Tetradecanoyl-[acyl-carrier protein]:malonyl-[acyl-carrier-protein] C-acyltransferase (decarboxylating) (EC 2.3.1.179, 2.3.1.41), encoded by contig_16_1865657_1864572.
- NADP + R-3-hydroxypalmitoyl-acyl-carrierprotein- ⇌ H+ + NADPH + 3-oxohexadecanoyl-acp in the cytosol. (3R)-3-Hydroxypalmitoyl-[acyl-carrier-protein]:NADP+ oxidoreductase (EC 1.1.1.100), encoded by contig_16_1866561_1865902.
- H+ + NADH + (2E)-Dodecenoyl-[acp] → NAD + Dodecanoyl-ACP in the cytosol. Dodecanoyl-[acyl-carrier protein]:malonyl-CoA C-acyltransferase(decarboxylating, oxoacyl- and enoyl-reducing) (EC 1.3.1.9), encoded by contig_16_231438_232364.
- H+ + Dodecanoyl-ACP + Malonyl-acyl-carrierprotein- → CO2 + 3-oxotetradecanoyl-acp + ACP in the cytosol. dodecanoyl-[acyl-carrier-protein]:malonyl-[acyl-carrier-protein] C-acyltransferase (decarboxylating) (EC 2.3.1.179, 2.3.1.41), encoded by contig_16_1865657_1864572.
- NADP + HMA ⇌ H+ + NADPH + 3-oxotetradecanoyl-acp in the cytosol. (3R)-3-Hydroxytetradecanoyl-[acyl-carrier-protein]:NADP+ oxidoreductase (EC 1.1.1.100), encoded by contig_16_1866561_1865902.
- H+ + NADH + (2E)-Octenoyl-[acp] → NAD + Octanoyl-ACP in the cytosol. Octanoyl-[acyl-carrier protein]:malonyl-CoA C-acyltransferase(decarboxylating, oxoacyl- and enoyl-reducing) (EC 1.3.1.9), encoded by contig_16_231438_232364.
- H+ + Octanoyl-ACP + Malonyl-acyl-carrierprotein- → CO2 + 3-oxodecanoyl-acp + ACP in the cytosol. Octanoyl-[acyl-carrier protein]:malonyl-[acyl-carrier-protein] C-acyltransferase (decarboxylating) (EC 2.3.1.179, 2.3.1.41), encoded by contig_16_1865657_1864572.
- H+ + NADPH + 3-oxodecanoyl-acp → NADP + (R)-3-Hydroxydecanoyl-[acyl-carrier protein] in the cytosol. (3R)-3-Hydroxydecanoyl-[acyl-carrier-protein]:NADP+ oxidoreductase (EC 1.1.1.100), encoded by contig_16_1866561_1865902.
- H+ + NADH + (2E)-Hexenoyl-[acp] → NAD + Hexanoyl-ACP in the cytosol. Hexanoyl-[acyl-carrier protein]:malonyl-CoA C-acyltransferase(decarboxylating, oxoacyl- and enoyl-reducing) (EC 1.3.1.9), encoded by contig_16_231438_232364.
- H+ + Hexanoyl-ACP + Malonyl-acyl-carrierprotein- → CO2 + 3-oxooctanoyl-acp + ACP in the cytosol. hexanoyl-[acyl-carrier protein]:malonyl-[acyl-carrier-protein] C-acyltransferase (decarboxylating) (EC 2.3.1.179, 2.3.1.41), encoded by contig_16_1865657_1864572.
- NADP + (R)-3-Hydroxyoctanoyl-[acyl-carrier protein] ⇌ H+ + NADPH + 3-oxooctanoyl-acp in the cytosol. (3R)-3-Hydroxyoctanoyl-[acyl-carrier-protein]:NADP+ oxidoreductase (EC 1.1.1.100), encoded by contig_16_1866561_1865902.
- H+ + NADH + (2E)-Decenoyl-[acp] → NAD + Decanoyl-ACP in the cytosol. Decanoyl-[acyl-carrier protein]:malonyl-CoA C-acyltransferase(decarboxylating, oxoacyl- and enoyl-reducing) (EC 1.3.1.9), encoded by contig_16_231438_232364.
- H+ + Decanoyl-ACP + Malonyl-acyl-carrierprotein- → CO2 + 3-oxododecanoyl-acp + ACP in the cytosol. Decanoyl-[acyl-carrier protein]:malonyl-[acyl-carrier-protein] C-acyltransferase (decarboxylating) (EC 2.3.1.179, 2.3.1.41), encoded by contig_16_1865657_1864572.
- NADP + D-3-Hydroxydodecanoyl-[acp] ⇌ H+ + NADPH + 3-oxododecanoyl-acp in the cytosol. (3R)-3-Hydroxydodecanoyl-[acyl-carrier-protein]:NADP+ oxidoreductase (EC 1.1.1.100), encoded by contig_16_1866561_1865902.
- H+ + NADH + (2E)-Hexadecenoyl-[acp] → NAD + hexadecanoyl-acp in the cytosol. Hexadecanoyl-[acyl-carrier protein]:malonyl-CoA C-acyltransferase(decarboxylating, oxoacyl- and enoyl-reducing) (EC 1.3.1.9), encoded by contig_16_231438_232364.
- NADP + (R)-3-Hydroxybutanoyl-[acyl-carrier protein] ⇌ H+ + NADPH + Acetoacetyl-ACP in the cytosol. (3R)-3-Hydroxybutanoyl-[acyl-carrier protein]:NADP+ oxidoreductase (EC 1.1.1.100), encoded by contig_16_1866561_1865902.
- H+ + NADH + trans-2,3-Dehydroacyl-[acyl-carrier protein] → NAD + Acyl-[acyl-carrier protein] in the cytosol. acyl-[acyl-carrier-protein]:NAD+ oxidoreductase (EC 1.3.1.9), encoded by contig_16_231438_232364.
- H+ + NADH + (2E)-Octadecenoyl-[acp] → NAD + Stearoyl-[acyl-carrier protein] in the cytosol. rxn07579 (EC 1.3.1.9), encoded by contig_16_231438_232364.
- H+ + Malonyl-acyl-carrierprotein- + cis-dec-3-enoyl-[acyl-carrier protein] → CO2 + ACP + 3-oxo-cis-dodec-5-enoyl-[acyl-carrier protein] in the cytosol. 3-oxoacyl-[acyl-carrier-protein] synthase (n-C12:1) (EC 2.3.1.179, 2.3.1.41), encoded by contig_16_1865657_1864572.
- H+ + NADPH + 3-oxo-cis-dodec-5-enoyl-[acyl-carrier protein] ⇌ NADP + (R)-3-hydroxy-cis-dodec-5-enoyl-[acyl-carrier protein] in the cytosol. 3-oxoacyl-[acyl-carrier-protein] reductase (n-C12:1) (EC 1.1.1.100), encoded by contig_16_1866561_1865902.
- H+ + NADH + trans-3-cis-5-dodecenoyl-[acyl-carrier protein] ⇌ NAD + cis-dodec-5-enoyl-[acyl-carrier protein] in the cytosol. enoyl-[acyl-carrier-protein] reductase (NADH) (n-C12:1) (EC 1.3.1.9), encoded by contig_16_231438_232364.
- H+ + Malonyl-acyl-carrierprotein- + cis-dodec-5-enoyl-[acyl-carrier protein] → CO2 + ACP + 3-oxo-cis-myristol-7-eoyl-[acyl-carrier protein] in the cytosol. 3-oxoacyl-[acyl-carrier-protein] synthase (n-C14:1) (EC 2.3.1.179, 2.3.1.41), encoded by contig_16_1865657_1864572.
- H+ + NADPH + 3-oxo-cis-myristol-7-eoyl-[acyl-carrier protein] ⇌ NADP + (R)-3-hydroxy-cis-myristol-7-eoyl-[acyl-carrier protein] in the cytosol. 3-oxoacyl-[acyl-carrier-protein] reductase (n-C14:1) (EC 1.1.1.100), encoded by contig_16_1866561_1865902.
- H+ + NADH + trans-3-cis-7-myristoleoyl-[acyl-carrier protein] ⇌ NAD + Tetradecenoyl-ACP in the cytosol. enoyl-[acyl-carrier-protein] reductase (NADH) (n-C14:1) (EC 1.3.1.9), encoded by contig_16_231438_232364.
- H+ + Malonyl-acyl-carrierprotein- + Tetradecenoyl-ACP → CO2 + ACP + 3-oxo-cis-palm-9-eoyl-[acyl-carrier protein] in the cytosol. 3-oxoacyl-[acyl-carrier-protein] synthase (n-C16:1) (EC 2.3.1.179, 2.3.1.41), encoded by contig_16_1865657_1864572.
- H+ + NADPH + 3-oxo-cis-palm-9-eoyl-[acyl-carrier protein] ⇌ NADP + (R)-3-hydroxy-cis-palm-9-eoyl-[acyl-carrier protein] in the cytosol. 3-oxoacyl-[acyl-carrier-protein] reductase (n-C16:1) (EC 1.1.1.100), encoded by contig_16_1866561_1865902.
- H+ + NADH + (2E)-Hexadecenoyl-[acp] → NAD + Palmitoyl-ACP in the cytosol. trans hexadecenoyl-[acp] reductase (EC 1.3.1.9), encoded by contig_16_231438_232364.
- H+ + Malonyl-acyl-carrierprotein- + Palmitoyl-ACP → CO2 + ACP + 3-Oxooctadecanoyl-[acyl-carrier protein] in the cytosol. 3-oxoacyl-[acyl-carrier-protein] synthase (n-C18:0) (EC 2.3.1.179, 2.3.1.41), encoded by contig_16_1865657_1864572.
- H+ + NADPH + 3-Oxooctadecanoyl-[acyl-carrier protein] ⇌ NADP + R-3-Hydroxyoctadecanoyl-acyl-carrierprotein- in the cytosol. 3-oxoacyl-[acyl-carrier-protein] reductase (n-C18:0) (EC 1.1.1.100), encoded by contig_16_1866561_1865902.
- H+ + NADH + trans-3-cis-9-palmitoleoyl-[acyl-carrier protein] ⇌ NAD + Hexadecenoyl-ACP in the cytosol. enoyl-[acyl-carrier-protein] reductase (NADH) (n-C16:1) (EC 1.3.1.9), encoded by contig_16_231438_232364.
- H+ + Malonyl-acyl-carrierprotein- + Hexadecenoyl-ACP → CO2 + ACP + 3-oxo-cis-vacc-11-enoyl-[acyl-carrier protein] in the cytosol. 3-oxoacyl-[acyl-carrier-protein] synthase (n-C18:1) (EC 2.3.1.179, 2.3.1.41), encoded by contig_16_1865657_1864572.
- H+ + NADPH + 3-oxo-cis-vacc-11-enoyl-[acyl-carrier protein] ⇌ NADP + (R)-3-hydroxy-cis-vacc-11-enoyl-[acyl-carrier protein] in the cytosol. 3-oxoacyl-[acyl-carrier-protein] reductase (n-C18:1) (EC 1.1.1.100), encoded by contig_16_1866561_1865902.
- H+ + NADH + trans-3-cis-11-vacceoyl-[acyl-carrier protein] ⇌ NAD + Octadecenoyl-ACP in the cytosol. enoyl-[acyl-carrier-protein] reductase (NADH) (n-C18:1) (EC 1.3.1.9), encoded by contig_16_231438_232364.
- 12 H+ + 8 NADPH + 4 Malonyl-acyl-carrierprotein- + Iso-C6:0 ACP → 4 CO2 + 8 NADP + 4 H2O + 4 ACP + Iso-C14:0 ACP in the cytosol. b-ketoacyl synthetase (Iso-C14:0) (EC 2.3.1.179, 2.3.1.41), encoded by contig_16_1865657_1864572.
- 12 H+ + 8 NADPH + 4 Malonyl-acyl-carrierprotein- + Iso-C7:0 ACP → 4 CO2 + 8 NADP + 4 H2O + 4 ACP + iso-C15:0 ACP in the cytosol. b-ketoacyl synthetase (Iso-C15:0) (EC 2.3.1.179, 2.3.1.41), encoded by contig_16_1865657_1864572.
- 15 H+ + 10 NADPH + 5 Malonyl-acyl-carrierprotein- + Fatty Acid (n-C5:0 ACP) → 5 CO2 + 10 NADP + 5 H2O + 5 ACP + pentadecanoyl-ACP (n-C15:0ACP) in the cytosol. b-ketoacyl synthetase (C15:0) (EC 2.3.1.179, 2.3.1.41), encoded by contig_16_1865657_1864572.
- 15 H+ + 10 NADPH + 5 Malonyl-acyl-carrierprotein- + Iso-C6:0 ACP → 5 CO2 + 10 NADP + 5 H2O + 5 ACP + Iso-C16:0 ACP in the cytosol. b-ketoacyl synthetase (Iso-C16:0) (EC 2.3.1.179, 2.3.1.41), encoded by contig_16_1865657_1864572.
- 18 H+ + 12 NADPH + 6 Malonyl-acyl-carrierprotein- + Fatty Acid (n-C5:0 ACP) → 6 CO2 + 12 NADP + 6 H2O + 6 ACP + heptadecanoyl-ACP (n-C17:0ACP) in the cytosol. b-ketoacyl synthetase (C17:0) (EC 2.3.1.179, 2.3.1.41), encoded by contig_16_1865657_1864572.
- H+ + Malonyl-acyl-carrierprotein- → CO2 + Acetyl-ACP in the cytosol. MALONYL-ACPDECARBOX-RXN (EC 2.3.1.179, 2.3.1.41), encoded by contig_16_1865657_1864572.
- H+ + Malonyl-acyl-carrierprotein- + Acetyl-ACP → CO2 + Acetoacetyl-ACP + ACP in the cytosol. Acyl-[acyl-carrier-protein]:malonyl-[acyl-carrier-protein] C-acyltransferase (decarboxylating) (EC 2.3.1.179, 2.3.1.41), encoded by contig_16_1865657_1864572.